One subsystem of KBase model GCF_000190555.1, a genome-scale metabolic model of Deinococcus proteolyticus MRP: 10 reactions and 11 genes.
The model file names no subsystems; reactions are grouped by the subsystem or pathway that their identifiers have in BiGG, VMH, KEGG or MetaCyc, so a group may be only a fragment of its pathway.

1. N-Acetyl-D-glucosamine-6-phosphate amidohydrolase, EC 3.5.1.25
   H2O + N-Acetyl-D-glucosamine 6-phosphate ⇌ Acetate + D-Glucosamine phosphate  (cytosol)
   Genes: IO79_RS10560

2. D-glucosamine-6-phosphate aminohydrolase (ketol isomerizing), EC 3.5.99.6
   H2O + D-Glucosamine phosphate → NH3 + D-fructose-6-phosphate  (cytosol)
   Genes: IO79_RS10565

3. D-Glucosamine 1-phosphate 1,6-phosphomutase, EC 5.4.2.10
   D-Glucosamine1-phosphate ⇌ D-Glucosamine phosphate  (cytosol)
   Genes: IO79_RS04105

4. UDP-N-acetylmuramate:NADP+ oxidoreductase, EC 1.1.1.158, 1.3.1.98
   NADP + UDP-MurNAc ⇌ NADPH + H+ + UDP-N-acetylglucosamine enolpyruvate  (cytosol)
   Genes: IO79_RS08985

5. Phosphoenolpyruvate:UDP-N-acetyl-D-glucosamine 1-carboxyvinyl-transferase, EC 2.5.1.7
   UDP-N-acetylglucosamine + Phosphoenolpyruvate ⇌ Phosphate + UDP-N-acetylglucosamine enolpyruvate  (cytosol)
   Genes: IO79_RS03650

6. Acetyl-CoA:D-glucosamine-1-phosphate N-acetyltransferase, EC 2.3.1.157
   Acetyl-CoA + D-Glucosamine1-phosphate → CoA + H+ + N-Acetyl-D-glucosamine1-phosphate  (cytosol)
   Genes: IO79_RS02780

7. UTP:N-acetyl-alpha-D-glucosamine-1-phosphate uridylyltransferase, EC 2.7.7.23
   UTP + N-Acetyl-D-glucosamine1-phosphate ⇌ PPi + UDP-N-acetylglucosamine  (cytosol)
   Genes: IO79_RS02780

8. UDP-N-acetyl-D-glucosamine 2-epimerase, EC 3.2.1.183, 5.1.3.14
   H2O + UDP-N-acetylglucosamine → UDP + N-Acetyl-D-mannosamine  (cytosol)
   Genes: IO79_RS04570 and IO79_RS10375

9. UDP-N-acetyl-D-glucosamine 4-epimerase, EC 5.1.3.2, 5.1.3.7
   UDP-N-acetylglucosamine ⇌ UDP-N-acetyl-D-galactosamine  (cytosol)
   Genes: IO79_RS09620 and IO79_RS12905 and IO79_RS13095

10. UDP-N-acetyl-D-glucosamine 2-epimerase, EC 5.1.3.14
   UDP-N-acetylglucosamine ⇌ UDP-N-acetyl-D-mannosamine  (cytosol)
   Genes: IO79_RS04570 and IO79_RS10375

Genes: IO79_RS04570, IO79_RS10375, IO79_RS09620, IO79_RS12905, IO79_RS13095, IO79_RS10560, IO79_RS10565, IO79_RS08985, IO79_RS03650, IO79_RS02780, IO79_RS04105

Subsystem: Amino sugar and nucleotide sugar metabolism